Cardiolipin Biosynthesis CL(14:0/15:0/16:1(9Z)/27:1(9Z)) (PW008759)

Organism: Saccharomyces cerevisiae S288C
Source: YMDB

Proteins
Probable 1-acyl-sn-glycerol-3-phosphate acyltransferase (SLC1, YDL052C, P33333); Glycerol-3-phosphate O-acyltransferase 1 (GPT1, YBL011W, P32784); Glycerol-3-phosphate O-acyltransferase 2 (GPT2, YKR067W, P36148); Lysophospholipid acyltransferase (ALE1, YOR175C, Q08548); CDP-diacylglycerol--glycerol-3-phosphate 3-phosphatidyltransferase (PGS1, YCL004W, P25578); Phosphatidate cytidylyltransferase (CDS1, YBR029C, P38221); Cardiolipin synthase (CRD1, YDL142C, Q07560); Lipase 5 (TGL5, YOR081C, Q12043); Lipase 4 (TGL4, YKR089C, P36165); Phosphatidylglycerophosphatase GEP4, mitochondrial (GEP4, YHR100C, P38812); Taz1p (N1NWI7); Cld1p (N1P9W4); Mitochondrial distribution and morphology protein 35 (MDM35, YKL053C-A, O60200); Mitochondrial distribution and morphology protein 10 (MDM10, YAL010C, P18409); Maintenance of mitochondrial morphology protein 1 (MMM1, YLL006W, P41800); Mitochondrial distribution and morphology protein 34 (MDM34, YGL219C, P53083); Phosphatidate cytidylyltransferase, mitochondrial (TAM41, YGR046W, P53230); Protein UPS1, mitochondrial (UPS1, YLR193C, Q05776); Lysophosphatidic acid:oleoyl-CoA acyltransferase 1 (LOA1, YPR139C, Q06508); Mitochondrial distribution and morphology protein 12 (MDM12, YOL009C, Q92328)

Metabolites
Coenzyme A; Glycerol 3-phosphate; Pyrophosphate; LPA(16:0/0:0); Cytidine triphosphate; Palmityl-CoA; Dihydroxyacetone phosphate; Cytidine monophosphate; NADPH; NADP; hexadec-2-enoyl-CoA; palmitoyl-CoA; hydron; water; phosphate; PA(16:0/16:1(9Z)); CL(14:0/15:0/16:1(9Z)/27:1(9Z)); 1-MLCL(0:0/14:0/15:0/16:1(9Z)); 2-MLCL(14:0/15:0/16:1(9Z)/0:0); CDP-DG(14:0/15:0); CDP-DG(16:1(9Z)/27:1(9Z)); PA(14:0/15:0); PGP(14:0/15:0); PG(14:0/15:0); Glycerone phosphate

Reactions of these enzymes among the pathway's metabolites
1. PA(14:0/15:0) + Hydrogen Ion + Cytidine triphosphate => Pyrophosphate + CDP-DG(14:0/15:0); enzyme: Phosphatidate cytidylyltransferase (CDS1), Phosphatidate cytidylyltransferase, mitochondrial (TAM41)
2. CDP-DG(14:0/15:0) + Glycerol 3-phosphate => PGP(14:0/15:0) + Hydrogen Ion + Cytidine monophosphate; enzyme: CDP-diacylglycerol--glycerol-3-phosphate 3-phosphatidyltransferase (PGS1)
3. PGP(14:0/15:0) + Water => Phosphate + PG(14:0/15:0); enzyme: Phosphatidylglycerophosphatase GEP4, mitochondrial (GEP4)
4. PG(14:0/15:0) + CDP-DG(16:1(9Z)/27:1(9Z)) => Cytidine monophosphate + Hydrogen Ion + CL(14:0/15:0/16:1(9Z)/27:1(9Z)); enzyme: Cardiolipin synthase (CRD1)
5. CL(14:0/15:0/16:1(9Z)/27:1(9Z)) => 1-MLCL(0:0/14:0/15:0/16:1(9Z)); enzyme: Cld1p (N1P9W4)
6. 2-MLCL(14:0/15:0/16:1(9Z)/0:0) => CL(14:0/15:0/16:1(9Z)/27:1(9Z)); enzyme: Taz1p (N1NWI7)